Phenylpropanoid biosynthesis in Klebsiella pneumoniae subsp pneumoniae KPNIH9
Subsystem of AGORA2 Klebsiella pneumoniae subsp pneumoniae KPNIH9, a genome-scale metabolic model of Klebsiella pneumoniae subsp pneumoniae KPNIH9, version 2.01. It holds 4 reactions and 2 genes.
Reactions are grouped by the subsystem they have in other AGORA2 strains.

reaction | equation | compartment | EC | gene rule | PMID
Coniferyl aldehyde:NADP oxidoreductase | Coniferaldehyde + Water + Nicotinamide adenine dinucleotide phosphate <-> Ferulate + 2 proton + Nicotinamide adenine dinucleotide phosphate - reduced | cytoplasm | - | WP_002910404.1 or KPNIH9_RS12325 | -
Coniferyl aldehyde:NAD oxidoreductase | Coniferaldehyde + Water + Nicotinamide adenine dinucleotide <-> Ferulate + 2 proton + Nicotinamide adenine dinucleotide - reduced | cytoplasm | - | KPNIH9_RS12325 or WP_002910404.1 | -
sinapoyl aldehyde:NADP oxidoreductase | Water + Nicotinamide adenine dinucleotide phosphate + Sinapaldehyde <-> 2 proton + Nicotinamide adenine dinucleotide phosphate - reduced + Sinapate | cytoplasm | - | KPNIH9_RS12325 or WP_002910404.1 | -
sinapoyl aldehyde:NAD oxidoreductase | Water + Nicotinamide adenine dinucleotide + Sinapaldehyde <-> 2 proton + Nicotinamide adenine dinucleotide - reduced + Sinapate | cytoplasm | - | WP_002910404.1 or KPNIH9_RS12325 | -